A KEGG organism pathway
Organism: Dyella sp. M7H15-1 (Prokaryotes > Bacteria > other Gammaproteobacteria > Dyella)
Genes are placed on KEGG's reference pathway by orthology. The organism may not use every step.

## Reaction sequence 1
1) 3-Methyl-2-oxobutanoic acid + Acetyl-CoA => alpha-Isopropylmalate. alpha-Isopropylmalate + CoA <=> Acetyl-CoA + 3-Methyl-2-oxobutanoic acid + H2O (R01213, EC 2.3.3.13). Catalysed by 2-isopropylmalate synthase: EO087_11185.
2) alpha-Isopropylmalate <=> (2R,3S)-3-Isopropylmalate. alpha-Isopropylmalate <=> 2-Isopropylmaleate + H2O (R03968, EC 4.2.1.33). Catalysed by 3-isopropylmalate/(R)-2-methylmalate dehydratase large subunit: leuC (EO087_11190); 3-isopropylmalate/(R)-2-methylmalate dehydratase small subunit: leuD (EO087_11195). Then: (2R,3S)-3-Isopropylmalate <=> 2-Isopropylmaleate + H2O (R04001, EC 4.2.1.33). Catalysed by 3-isopropylmalate/(R)-2-methylmalate dehydratase large subunit: leuC; 3-isopropylmalate/(R)-2-methylmalate dehydratase small subunit: leuD.
3) (2R,3S)-3-Isopropylmalate => 4-Methyl-2-oxopentanoate. (2R,3S)-3-Isopropylmalate + NAD+ <=> (2S)-2-Isopropyl-3-oxosuccinate + NADH + H+ (R04426, EC 1.1.1.85). Catalysed by 3-isopropylmalate dehydrogenase: leuB (EO087_11200). Then: 4-Methyl-2-oxopentanoate + CO2 <=> (2S)-2-Isopropyl-3-oxosuccinate (R01652). Non-enzymatic.

## Reaction sequence 2 (genes listed for only part of it)
1) Pyruvate => (R)-2-Methylmalate. Reaction R07399. No gene is listed for this step.
2) (R)-2-Methylmalate => 2-Methylmaleate. (R)-2-Methylmalate <=> 2-Methylmaleate + H2O (R03896, EC 4.2.1.35). Catalysed by 3-isopropylmalate/(R)-2-methylmalate dehydratase large subunit: leuC; 3-isopropylmalate/(R)-2-methylmalate dehydratase small subunit: leuD.
3) 2-Methylmaleate => D-erythro-3-Methylmalate. 2-Methylmaleate + H2O <=> D-erythro-3-Methylmalate (R03898, EC 4.2.1.35). Catalysed by 3-isopropylmalate/(R)-2-methylmalate dehydratase large subunit: leuC; 3-isopropylmalate/(R)-2-methylmalate dehydratase small subunit: leuD.
4) D-erythro-3-Methylmalate => 2-Oxobutanoate. 2-Oxobutanoate + CO2 + NADH + H+ <=> D-erythro-3-Methylmalate + NAD+ (R00994, EC 1.1.1.85). Catalysed by 3-isopropylmalate dehydrogenase: leuB.

## Further reactions
* Pyruvate => (S)-2-Acetolactate. (S)-2-Acetolactate + CO2 <=> 2 Pyruvate (R00226, EC 2.2.1.6). Catalysed by acetolactate synthase I/II/III large subunit: EO087_14695.
* 3-Methyl-2-oxobutanoic acid => L-Valine. L-Valine + 2-Oxoglutarate <=> 3-Methyl-2-oxobutanoic acid + L-Glutamate (R01214, EC 2.6.1.42). Catalysed by branched-chain amino acid aminotransferase: EO087_14195.
* 2-Oxobutanoate => (S)-2-Aceto-2-hydroxybutanoate. Pyruvate + 2-Oxobutanoate <=> (S)-2-Aceto-2-hydroxybutanoate + CO2 (R08648, EC 2.2.1.6). Catalysed by acetolactate synthase I/II/III large subunit: EO087_14695.
* (S)-3-Methyl-2-oxopentanoic acid => L-Isoleucine. L-Isoleucine + 2-Oxoglutarate <=> (S)-3-Methyl-2-oxopentanoic acid + L-Glutamate (R02199, EC 2.6.1.42). Catalysed by branched-chain amino acid aminotransferase: EO087_14195.
* L-Threonine => 2-Oxobutanoate. L-Threonine <=> 2-Oxobutanoate + Ammonia (R00996, EC 4.3.1.19). Catalysed by threonine dehydratase: EO087_09250.
* 3-Methyl-2-oxobutanoic acid <=> L-Valine. L-Valine + Pyruvate <=> 3-Methyl-2-oxobutanoic acid + L-Alanine (R01215, EC 2.6.1.66). Catalysed by alanine-synthesizing transaminase: EO087_12820.
* 3-Methyl-2-oxobutanoic acid => L-Valine. L-Valine + H2O + NAD+ <=> 3-Methyl-2-oxobutanoic acid + Ammonia + NADH + H+ (R01434, EC 1.4.1.9). Catalysed by leucine dehydrogenase: EO087_15980.
* (S)-3-Methyl-2-oxopentanoic acid => L-Isoleucine. L-Isoleucine + NAD+ + H2O <=> (S)-3-Methyl-2-oxopentanoic acid + Ammonia + NADH + H+ (R02196, EC 1.4.1.9). Catalysed by leucine dehydrogenase: EO087_15980.
* L-Leucine <=> 4-Methyl-2-oxopentanoate. L-Leucine + H2O + NAD+ <=> 4-Methyl-2-oxopentanoate + Ammonia + NADH + H+ (R01088, EC 1.4.1.9). Catalysed by leucine dehydrogenase: EO087_15980.
* L-Leucine <=> 4-Methyl-2-oxopentanoate. L-Leucine + 2-Oxoglutarate <=> 4-Methyl-2-oxopentanoate + L-Glutamate (R01090, EC 2.6.1.42). Catalysed by branched-chain amino acid aminotransferase: EO087_14195.

This pathway is Valine, leucine and isoleucine biosynthesis - Dyella sp. M7H15-1.
KEGG pathway dye00290
Class: Metabolism > Amino acid metabolism

## Modules complete in this genome
* Leucine biosynthesis, 2-oxoisovalerate => 2-oxoisocaproate (M00432)
